# Fluorobenzoate degradation - Mycobacterium tuberculosis CDC1551
KEGG pathway mtc00364
Organism: Mycobacterium tuberculosis CDC1551 (Prokaryotes > Bacteria > Actinomycetota > Mycobacterium)
Derived from the reference map by orthology, which does not show that the pathway is active here.
Class: Metabolism > Xenobiotics biodegradation and metabolism

[Reactions]
5-Fluoromuconolactone => 2-Maleylacetate. 5-Fluoromuconolactone + H2O <=> 2-Maleylacetate + Hydrofluoric acid (R08120, EC 3.1.1.45). Catalysed by carboxymethylenebutenolidase: MT2114, MT2835.
4-Fluoromuconolactone => 2-Maleylacetate. 4-Fluoromuconolactone + H2O <=> 2-Maleylacetate + Hydrofluoric acid (R08121, EC 3.1.1.45). Catalysed by carboxymethylenebutenolidase: MT2114, MT2835.
